Transport, periplasmatic in Enterobacter sp MGH 8 (part 2 of 2)
Subsystem of AGORA2 Enterobacter sp MGH 8, a genome-scale metabolic model of Enterobacter sp MGH 8, version 2.01. It holds 373 reactions.

186. Glycyl-L-glutamate diffusion extracellular to periplasm
   Glycyl-L-glutamate [extracellular space] <=> Glycyl-L-glutamate [periplasm]

187. Glycyl-L-glutamate transport via ABC system, periplasmatic
   ATP [cytosol] + Glycyl-L-glutamate [periplasm] + H2O [cytosol] => ADP [cytosol] + Glycyl-L-glutamate [cytosol] + H+ [cytosol] + phosphate [cytosol]

188. Glycylleucine diffusion extracellular to periplasm
   Glycylleucine [extracellular space] <=> Glycylleucine [periplasm]

189. Transport of Glycylleucine by the Apical Pept1 Amino Acid Transporters, periplasmatic
   Glycylleucine [periplasm] + H+ [periplasm] => Glycylleucine [cytosol] + H+ [cytosol]

190. Glycyl-L-methionine diffusion extracellular to periplasm
   Glycyl-L-methionine [extracellular space] <=> Glycyl-L-methionine [periplasm]

191. Glycyl-L-methionine transport via ABC system, periplasmatic
   ATP [cytosol] + Glycyl-L-methionine [periplasm] + H2O [cytosol] => ADP [cytosol] + Glycyl-L-methionine [cytosol] + H+ [cytosol] + phosphate [cytosol]

192. Glycylphenylalanine diffusion extracellular to periplasm
   Glycylphenylalanine [extracellular space] <=> Glycylphenylalanine [periplasm]

193. Glycyl-L-phenylalanine transport via ABC system, periplasmatic
   ATP [cytosol] + Glycylphenylalanine [periplasm] + H2O [cytosol] => ADP [cytosol] + Glycylphenylalanine [cytosol] + H+ [cytosol] + phosphate [cytosol]

194. Glycylproline diffusion extracellular to periplasm
   Glycylproline [extracellular space] <=> Glycylproline [periplasm]

195. Glycyl-L-proline transport via ABC system, periplasmatic
   ATP [cytosol] + Glycylproline [periplasm] + H2O [cytosol] => ADP [cytosol] + Glycylproline [cytosol] + H+ [cytosol] + phosphate [cytosol]

196. Glycyl-L-tyrosine diffusion extracellular to periplasm
   Glycyl-L-tyrosine [extracellular space] <=> Glycyl-L-tyrosine [periplasm]

197. Glycyl-L-tyrosine transport via ABC system, periplasmatic
   ATP [cytosol] + Glycyl-L-tyrosine [periplasm] + H2O [cytosol] => ADP [cytosol] + Glycyl-L-tyrosine [cytosol] + H+ [cytosol] + phosphate [cytosol]

198. Glycine diffusion extracellular to periplasm
   Glycine [extracellular space] <=> Glycine [periplasm]

199. Glycine Reversible Transport via Proton Symport, periplasmatic
   Glycine [periplasm] + H+ [periplasm] <=> Glycine [cytosol] + H+ [cytosol]

200. Guanosine diffusion extracellular to periplasm
   Guanosine [extracellular space] <=> Guanosine [periplasm]

201. Guanosine Transport in via Proton Symport Reversible, periplasmatic
   Guanosine [periplasm] + H+ [periplasm] <=> Guanosine [cytosol] + H+ [cytosol]

202. Water diffusion extracellular to periplasm
   H2O [extracellular space] <=> H2O [periplasm]

203. H2O Transport via Diffusion, periplasmatic
   H2O [periplasm] <=> H2O [cytosol]

204. Hexadecanoate (n-C16:0) diffusion extracellular to periplasm
   Hexadecanoate (n-C16:0) [extracellular space] <=> Hexadecanoate (n-C16:0) [periplasm]

205. Hexadecanoate transport via proton symport, periplasmatic
   H+ [periplasm] + Hexadecanoate (n-C16:0) [periplasm] => H+ [cytosol] + Hexadecanoate (n-C16:0) [cytosol]

206. hexanesulfonate diffusion extracellular to periplasm
   hexanesulfonate [extracellular space] <=> hexanesulfonate [periplasm]

207. hexanesulfonate transport via ABC system, periplasmatic
   ATP [cytosol] + H2O [cytosol] + hexanesulfonate [periplasm] => ADP [cytosol] + H+ [cytosol] + hexanesulfonate [cytosol] + phosphate [cytosol]

208. Mercury (Hg+2) ABC transporter, periplasmatic
   ATP [cytosol] + H2O [cytosol] + Hg2+ [cytosol] => ADP [cytosol] + H+ [cytosol] + Hg2+ [periplasm] + phosphate [cytosol]

209. Hg2+ diffusion extracellular to periplasm
   Hg2+ [extracellular space] <=> Hg2+ [periplasm]

210. L-histidine diffusion extracellular to periplasm
   L-histidine [extracellular space] <=> L-histidine [periplasm]

211. L-histidine transport via ABC system, periplasmatic, EC 3.6.3.21
   ATP [cytosol] + H2O [cytosol] + L-histidine [periplasm] => ADP [cytosol] + H+ [cytosol] + L-histidine [cytosol] + phosphate [cytosol]

212. Hypoxanthine diffusion extracellular to periplasm
   Hypoxanthine [extracellular space] <=> Hypoxanthine [periplasm]

213. Hypoxanthine transport irreversible, periplasmatic
   Hypoxanthine [periplasm] => Hypoxanthine [cytosol]

214. proton diffusion extracellular to periplasm
   H+ [extracellular space] <=> H+ [periplasm]

215. L-isoleucine diffusion extracellular to periplasm
   L-isoleucine [extracellular space] <=> L-isoleucine [periplasm]

216. L-isoleucine transport via ABC system, periplasmatic
   ATP [cytosol] + H2O [cytosol] + L-isoleucine [periplasm] => ADP [cytosol] + H+ [cytosol] + L-isoleucine [cytosol] + phosphate [cytosol]

217. L-isoleucine reversible transport via proton symport, periplasmatic
   H+ [periplasm] + L-isoleucine [periplasm] <=> H+ [cytosol] + L-isoleucine [cytosol]

218. Inosine diffusion extracellular to periplasm
   Inosine [extracellular space] <=> Inosine [periplasm]

219. Inosine Transport in via Proton Symport, Reversible, periplasmatic
   H+ [periplasm] + Inosine [periplasm] <=> H+ [cytosol] + Inosine [cytosol]

220. Isethionic acid diffusion extracellular to periplasm
   Isethionic acid [extracellular space] <=> Isethionic acid [periplasm]

221. isethionate transport via ABC system, periplasmatic
   ATP [cytosol] + H2O [cytosol] + Isethionic acid [periplasm] => ADP [cytosol] + H+ [cytosol] + Isethionic acid [cytosol] + phosphate [cytosol]

222. potassium diffusion extracellular to periplasm
   potassium [extracellular space] <=> potassium [periplasm]

223. potassium transport via uniport reversible (facilitated diffusion), periplasmatic
   potassium [periplasm] <=> potassium [cytosol]

224. potassium proton antiporter irreversible, periplasmatic
   H+ [periplasm] + potassium [cytosol] => H+ [cytosol] + potassium [periplasm]

225. D-lactate diffusion extracellular to periplasm
   D-lactate [extracellular space] <=> D-lactate [periplasm]

226. D-Lactate Transport via Proton Symport, periplasmatic
   H+ [periplasm] + D-lactate [periplasm] <=> H+ [cytosol] + D-lactate [cytosol]

227. L-lactate diffusion extracellular to periplasm
   L-lactate [extracellular space] <=> L-lactate [periplasm]

228. L-Lactate Reversible Transport via Proton Symport, periplasmatic
   H+ [periplasm] + L-lactate [periplasm] <=> H+ [cytosol] + L-lactate [cytosol]

229. Lactose diffusion extracellular to periplasm
   Lactose [extracellular space] <=> Lactose [periplasm]

230. Lactose transport via proton symport, periplasmatic
   H+ [periplasm] + Lactose [periplasm] <=> H+ [cytosol] + Lactose [cytosol]

231. L-cysteate(1-) diffusion extracellular to periplasm
   L-cysteate(1-) [extracellular space] <=> L-cysteate(1-) [periplasm]

232. L-cysteate transport via ABC system, periplasmatic
   L-cysteate(1-) [periplasm] + ATP [cytosol] + H2O [cytosol] => L-cysteate(1-) [cytosol] + ADP [cytosol] + H+ [cytosol] + phosphate [cytosol]

233. L-leucine diffusion extracellular to periplasm
   L-leucine [extracellular space] <=> L-leucine [periplasm]

234. L-leucine transport via ABC system, periplasmatic
   ATP [cytosol] + H2O [cytosol] + L-leucine [periplasm] => ADP [cytosol] + H+ [cytosol] + L-leucine [cytosol] + phosphate [cytosol]

235. L-leucine reversible transport via proton symport, periplasmatic
   H+ [periplasm] + L-leucine [periplasm] <=> H+ [cytosol] + L-leucine [cytosol]

236. L-lysine diffusion extracellular to periplasm
   L-lysine [extracellular space] <=> L-lysine [periplasm]

237. L-lysine transport via ABC system, periplasmatic, EC 3.6.3.21
   ATP [cytosol] + H2O [cytosol] + L-lysine [periplasm] => ADP [cytosol] + H+ [cytosol] + L-lysine [cytosol] + phosphate [cytosol]

238. L-lysine reversible transport via proton symport, periplasmatic
   H+ [periplasm] + L-lysine [periplasm] <=> H+ [cytosol] + L-lysine [cytosol]

239. Maltohexaose diffusion extracellular to periplasm
   Maltohexaose [extracellular space] <=> Maltohexaose [periplasm]

240. maltohexaose transport via ABC system, periplasmatic
   ATP [cytosol] + H2O [cytosol] + Maltohexaose [periplasm] => ADP [cytosol] + H+ [cytosol] + Maltohexaose [cytosol] + phosphate [cytosol]

241. maltotriose diffusion extracellular to periplasm
   maltotriose [extracellular space] <=> maltotriose [periplasm]

242. Maltotriose transport via ABC system, periplasmatic, EC 3.6.3
   ATP [cytosol] + H2O [cytosol] + maltotriose [periplasm] => ADP [cytosol] + H+ [cytosol] + maltotriose [cytosol] + phosphate [cytosol]

243. Maltose diffusion extracellular to periplasm
   Maltose [extracellular space] <=> Maltose [periplasm]

244. maltose transport via ABC system, periplasmatic, EC 3.6.3.19
   ATP [cytosol] + H2O [cytosol] + Maltose [periplasm] => ADP [cytosol] + H+ [cytosol] + Maltose [cytosol] + phosphate [cytosol]

245. maltose transport via PEP:Pyr PTS, periplasmatic
   Maltose [periplasm] + Phosphoenolpyruvate [cytosol] => Maltose 6-phosphate [cytosol] + Pyruvate [cytosol]

246. (S)-malate(2-) diffusion extracellular to periplasm
   L-malate [extracellular space] <=> L-malate [periplasm]

247. Malate transport via proton symport (2 H), periplasmatic
   2 H+ [periplasm] + L-malate [periplasm] => 2 H+ [cytosol] + L-malate [cytosol]

248. L-malate reversible transport via proton symport, periplasmatic
   H+ [periplasm] + L-malate [periplasm] <=> H+ [cytosol] + L-malate [cytosol]

249. D-Mannose 6-phosphate diffusion extracellular to periplasm
   D-Mannose 6-phosphate [extracellular space] <=> D-Mannose 6-phosphate [periplasm]

250. Mannose-6-phosphate transport via phosphate antiport, periplasmatic
   D-Mannose 6-phosphate [periplasm] + 2 phosphate [cytosol] => D-Mannose 6-phosphate [cytosol] + 2 phosphate [periplasm]

251. D-Mannose diffusion extracellular to periplasm
   D-Mannose [extracellular space] <=> D-Mannose [periplasm]

252. mannose transport via ABC transporter, periplasmatic
   ATP [cytosol] + H2O [cytosol] + D-Mannose [periplasm] => ADP [cytosol] + H+ [cytosol] + D-Mannose [cytosol] + phosphate [cytosol]

253. D-mannose transport via PEP:Pyr PTS, periplasmatic
   D-Mannose [periplasm] + Phosphoenolpyruvate [cytosol] => D-Mannose 6-phosphate [cytosol] + Pyruvate [cytosol]

254. L-methionyl-L-alanine diffusion extracellular to periplasm
   L-methionyl-L-alanine [extracellular space] <=> L-methionyl-L-alanine [periplasm]

255. L-methionyl-L-alanine transport via ABC system, periplasmatic
   ATP [cytosol] + H2O [cytosol] + L-methionyl-L-alanine [periplasm] => ADP [cytosol] + H+ [cytosol] + L-methionyl-L-alanine [cytosol] + phosphate [cytosol]

256. L-methionine-R-sulfoxide diffusion extracellular to periplasm
   L-methionine-R-sulfoxide [extracellular space] <=> L-methionine-R-sulfoxide [periplasm]

257. L-methionine R-oxide transport via ABC system, periplasmatic
   ATP [cytosol] + H2O [cytosol] + L-methionine-R-sulfoxide [periplasm] => ADP [cytosol] + H+ [cytosol] + L-methionine-R-sulfoxide [cytosol] + phosphate [cytosol]

258. L-Methionine Sulfoxide diffusion extracellular to periplasm
   L-Methionine Sulfoxide [extracellular space] <=> L-Methionine Sulfoxide [periplasm]

259. L-methionine S-oxide transport via ABC system, periplasmatic
   ATP [cytosol] + H2O [cytosol] + L-Methionine Sulfoxide [periplasm] => ADP [cytosol] + H+ [cytosol] + L-Methionine Sulfoxide [cytosol] + phosphate [cytosol]

260. D-Methionine diffusion extracellular to periplasm
   D-Methionine [extracellular space] <=> D-Methionine [periplasm]

261. D-methionine transport via ABC system, periplasmatic
   ATP [cytosol] + H2O [cytosol] + D-Methionine [periplasm] => ADP [cytosol] + H+ [cytosol] + D-Methionine [cytosol] + phosphate [cytosol]

262. L-methionine diffusion extracellular to periplasm
   L-methionine [extracellular space] <=> L-methionine [periplasm]

263. L-methionine transport via ABC system, periplasmatic
   ATP [cytosol] + H2O [cytosol] + L-methionine [periplasm] => ADP [cytosol] + H+ [cytosol] + L-methionine [cytosol] + phosphate [cytosol]

264. magnesium diffusion extracellular to periplasm
   magnesium [extracellular space] <=> magnesium [periplasm]

265. magnesium transport via ABC system, periplasmatic
   ATP [cytosol] + H2O [cytosol] + magnesium [periplasm] => ADP [cytosol] + H+ [cytosol] + magnesium [cytosol] + phosphate [cytosol]

266. magnesium transport in/out via permease (no H+), periplasmatic
   magnesium [cytosol] <=> magnesium [periplasm]

267. Mn2+ diffusion extracellular to periplasm
   Mn2+ [extracellular space] <=> Mn2+ [periplasm]

268. manganese transport via ABC system, periplasmatic
   ATP [cytosol] + H2O [cytosol] + Mn2+ [periplasm] => ADP [cytosol] + H+ [cytosol] + Mn2+ [cytosol] + phosphate [cytosol]

269. manganese transport in via proton symport, periplasmatic
   H+ [periplasm] + Mn2+ [periplasm] => H+ [cytosol] + Mn2+ [cytosol]

270. D-Mannitol diffusion extracellular to periplasm
   D-Mannitol [extracellular space] <=> D-Mannitol [periplasm]

271. mannitol transport via PEP:Pyr PTS, periplasmatic
   D-Mannitol [periplasm] + Phosphoenolpyruvate [cytosol] => D-Mannitol 1-phosphate [cytosol] + Pyruvate [cytosol]

272. 3-(n-Morpholino)Propanesulfonic Acid diffusion extracellular to periplasm
   3-(n-Morpholino)Propanesulfonic Acid [extracellular space] <=> 3-(n-Morpholino)Propanesulfonic Acid [periplasm]

273. MOPS transport via ABC system, periplasmatic
   ATP [cytosol] + H2O [cytosol] + 3-(n-Morpholino)Propanesulfonic Acid [periplasm] => ADP [cytosol] + H+ [cytosol] + 3-(n-Morpholino)Propanesulfonic Acid [cytosol] + phosphate [cytosol]

274. methanesulfonate diffusion extracellular to periplasm
   methanesulfonate [extracellular space] <=> methanesulfonate [periplasm]

275. methanesulfonate transport via ABC system (periplasm), periplasmatic
   ATP [cytosol] + H2O [cytosol] + methanesulfonate [periplasm] => ADP [cytosol] + H+ [cytosol] + methanesulfonate [cytosol] + phosphate [cytosol]

276. Sodium diffusion extracellular to periplasm
   Sodium [extracellular space] <=> Sodium [periplasm]

277. Sodium Proton Antiporter (H:Na Is 1:1), periplasmatic
   H+ [periplasm] + Sodium [cytosol] <=> H+ [cytosol] + Sodium [periplasm]

278. Transport of Ammonium ion, periplasmatic
   Ammonium [periplasm] <=> Ammonium [cytosol]

279. Ammonium diffusion extracellular to periplasm
   Ammonium [extracellular space] <=> Ammonium [periplasm]

280. nickel diffusion extracellular to periplasm
   nickel [extracellular space] <=> nickel [periplasm]

281. nickel transport via ABC system, periplasmatic
   ATP [cytosol] + H2O [cytosol] + nickel [periplasm] => ADP [cytosol] + H+ [cytosol] + nickel [cytosol] + phosphate [cytosol]

282. NMN diffusion extracellular to periplasm
   NMN [extracellular space] <=> NMN [periplasm]

283. NMN permease, periplasmatic
   NMN [periplasm] => NMN [cytosol]

284. Nitrite diffusion extracellular to periplasm
   Nitrite [extracellular space] <=> Nitrite [periplasm]

285. nitrite transport in via proton symport, reversible, periplasmatic
   H+ [periplasm] + Nitrite [periplasm] <=> H+ [cytosol] + Nitrite [cytosol]

286. Nitrate diffusion extracellular to periplasm
   Nitrate [extracellular space] <=> Nitrate [periplasm]

287. nitrate transport in via proton symport, periplasmatic
   H+ [periplasm] + Nitrate [periplasm] => H+ [cytosol] + Nitrate [cytosol]

288. O2 transport in via diffusion, periplasmatic
   O2 [periplasm] => O2 [cytosol]

289. O2 diffusion extracellular to periplasm
   O2 [extracellular space] <=> O2 [periplasm]

290. octadecanoate (n-C18:0) diffusion extracellular to periplasm
   octadecanoate (n-C18:0) [extracellular space] <=> octadecanoate (n-C18:0) [periplasm]

291. Octadecanoate transport via proton symport, periplasmatic
   H+ [periplasm] + octadecanoate (n-C18:0) [periplasm] => H+ [cytosol] + octadecanoate (n-C18:0) [cytosol]

292. Oxalate secretion by diffusion, periplasmatic
   oxalate(2-) [cytosol] => oxalate(2-) [periplasm]

293. oxalate(2-) diffusion extracellular to periplasm
   oxalate(2-) [extracellular space] <=> oxalate(2-) [periplasm]

294. Lead diffusion extracellular to periplasm
   Lead [extracellular space] <=> Lead [periplasm]

295. Lead (Pb+2) ABC transporter, periplasmatic
   ATP [cytosol] + H2O [cytosol] + Lead [cytosol] => ADP [cytosol] + H+ [cytosol] + Lead [periplasm] + phosphate [cytosol]

296. Protoheme diffusion extracellular to periplasm
   Protoheme [extracellular space] <=> Protoheme [periplasm]

297. Heme transport via ABC system, periplasmatic
   ATP [cytosol] + H2O [cytosol] + Protoheme [periplasm] => ADP [cytosol] + H+ [cytosol] + Protoheme [cytosol] + phosphate [cytosol]

298. L-phenylalanine diffusion extracellular to periplasm
   L-phenylalanine [extracellular space] <=> L-phenylalanine [periplasm]

299. L-phenylalanine reversible transport via proton symport, periplasmatic
   H+ [periplasm] + L-phenylalanine [periplasm] <=> H+ [cytosol] + L-phenylalanine [cytosol]

300. phosphate transport via ABC system, periplasmatic
   ATP [cytosol] + H2O [cytosol] + phosphate [periplasm] => ADP [cytosol] + H+ [cytosol] + 2 phosphate [cytosol]

301. PIt6b irreversible, periplasmatic
   H+ [periplasm] + phosphate [periplasm] => H+ [cytosol] + phosphate [cytosol]

302. PIt7ir, periplasmatic
   3 Sodium [periplasm] + phosphate [periplasm] => 3 Sodium [cytosol] + phosphate [cytosol]

303. hydrogenphosphate diffusion extracellular to periplasm
   phosphate [extracellular space] <=> phosphate [periplasm]

304. (R)-Pantothenate diffusion extracellular to periplasm
   (R)-Pantothenate [extracellular space] <=> (R)-Pantothenate [periplasm]

305. Pantothenate sodium symporter, periplasmatic
   Sodium [periplasm] + (R)-Pantothenate [periplasm] => Sodium [cytosol] + (R)-Pantothenate [cytosol]

306. Diphosphate export via proton symport, periplasmatic
   H+ [cytosol] + Diphosphate [cytosol] => H+ [periplasm] + Diphosphate [periplasm]

307. Diphosphate diffusion extracellular to periplasm
   Diphosphate [extracellular space] <=> Diphosphate [periplasm]

308. Phenylpropanoate diffusion extracellular to periplasm
   Phenylpropanoate [extracellular space] <=> Phenylpropanoate [periplasm]

309. 3-phenylpropionate transport via proton symport, reversible, periplasmatic
   H+ [periplasm] + Phenylpropanoate [periplasm] <=> H+ [cytosol] + Phenylpropanoate [cytosol]

310. L-proline diffusion extracellular to periplasm
   L-proline [extracellular space] <=> L-proline [periplasm]

311. Transport of Proline via Pat4, periplasmatic
   L-proline [periplasm] <=> L-proline [cytosol]

312. L-proline transport via ABC system, periplasmatic
   ATP [cytosol] + H2O [cytosol] + L-proline [periplasm] => ADP [cytosol] + H+ [cytosol] + phosphate [cytosol] + L-proline [cytosol]

313. L proline transport in via proton symport, periplasmatic
   H+ [periplasm] + L-proline [periplasm] => H+ [cytosol] + L-proline [cytosol]

314. Na+/Proline-L Symporter, periplasmatic
   Sodium [periplasm] + L-proline [periplasm] => Sodium [cytosol] + L-proline [cytosol]

315. Putrescine diffusion extracellular to periplasm
   Putrescine [extracellular space] <=> Putrescine [periplasm]

316. Putrescine-ABC transport, periplasmatic, EC 3.6.3.31
   ATP [cytosol] + H2O [cytosol] + Putrescine [periplasm] => ADP [cytosol] + H+ [cytosol] + phosphate [cytosol] + Putrescine [cytosol]

317. putrescine transport in via proton symport, periplasmatic
   H+ [periplasm] + Putrescine [periplasm] => H+ [cytosol] + Putrescine [cytosol]

318. D-ribose diffusion extracellular to periplasm
   D-ribose [extracellular space] <=> D-ribose [periplasm]

319. D-ribose transport via ABC system, periplasmatic, EC 3.6.3.17
   ATP [cytosol] + H2O [cytosol] + D-ribose [periplasm] => ADP [cytosol] + H+ [cytosol] + phosphate [cytosol] + D-ribose [cytosol]

320. D-ribose transport out via ABC system, periplasmatic
   ATP [cytosol] + H2O [cytosol] + D-ribose [cytosol] => ADP [cytosol] + H+ [cytosol] + phosphate [cytosol] + D-ribose [periplasm]

321. L-Rhamnose diffusion extracellular to periplasm
   L-Rhamnose [extracellular space] <=> L-Rhamnose [periplasm]

322. L-rhamnose transport via proton symport, periplasmatic
   H+ [periplasm] + L-Rhamnose [periplasm] <=> H+ [cytosol] + L-Rhamnose [cytosol]

323. Salicin diffusion extracellular to periplasm
   Salicin [extracellular space] <=> Salicin [periplasm]

324. salicin transport via PEP:Pyr PTS, periplasmatic
   Phosphoenolpyruvate [cytosol] + Salicin [periplasm] => Pyruvate [cytosol] + Salicin 6-phosphate [cytosol]

325. D-glucitol diffusion extracellular to periplasm
   D-glucitol [extracellular space] <=> D-glucitol [periplasm]

326. D sorbitol transport via PEPPyr PTS, periplasmatic
   Phosphoenolpyruvate [cytosol] + D-glucitol [periplasm] => Pyruvate [cytosol] + D-Sorbitol 6-phosphate [cytosol]

327. D-serine diffusion extracellular to periplasm
   D-serine [extracellular space] <=> D-serine [periplasm]

328. d_Serine transport via proton symport, periplasmatic
   H+ [periplasm] + D-serine [periplasm] <=> H+ [cytosol] + D-serine [cytosol]

329. L-serine diffusion extracellular to periplasm
   L-serine [extracellular space] <=> L-serine [periplasm]

330. L-serine reversible transport via proton symport, periplasmatic
   H+ [periplasm] + L-serine [periplasm] <=> H+ [cytosol] + L-serine [cytosol]

331. Siroheme diffusion extracellular to periplasm
   Siroheme [extracellular space] <=> Siroheme [periplasm]

332. Siroheme transport via ABC system, periplasmatic
   ATP [cytosol] + H2O [cytosol] + Siroheme [periplasm] => ADP [cytosol] + H+ [cytosol] + phosphate [cytosol] + Siroheme [cytosol]

333. sulfate diffusion extracellular to periplasm
   sulfate [extracellular space] <=> sulfate [periplasm]

334. sulfate transport in via proton symport, periplasmatic
   H+ [periplasm] + sulfate [periplasm] <=> H+ [cytosol] + sulfate [cytosol]

335. sulfate transport via ABC system, periplasmatic, EC 3.6.3.25
   ATP [cytosol] + H2O [cytosol] + sulfate [periplasm] => ADP [cytosol] + H+ [cytosol] + phosphate [cytosol] + sulfate [cytosol]

336. Spermidine diffusion extracellular to periplasm
   Spermidine [extracellular space] <=> Spermidine [periplasm]

337. spermidine transport via ABC system, periplasmatic, EC 3.6.3.31
   ATP [cytosol] + H2O [cytosol] + Spermidine [periplasm] => ADP [cytosol] + H+ [cytosol] + phosphate [cytosol] + Spermidine [cytosol]

338. Sucrose diffusion extracellular to periplasm
   Sucrose [extracellular space] <=> Sucrose [periplasm]

339. sucrose transport via PEP:Pyr PTS, periplasmatic
   Phosphoenolpyruvate [cytosol] + Sucrose [periplasm] => Pyruvate [cytosol] + Sucrose 6-phosphate [cytosol]

340. sulfoacetate diffusion extracellular to periplasm
   sulfoacetate [extracellular space] <=> sulfoacetate [periplasm]

341. sulfoacetate transport via ABC system, periplasmatic
   ATP [cytosol] + H2O [cytosol] + sulfoacetate [periplasm] => ADP [cytosol] + H+ [cytosol] + phosphate [cytosol] + sulfoacetate [cytosol]

342. Taurine diffusion extracellular to periplasm
   Taurine [extracellular space] <=> Taurine [periplasm]

343. taurine transport via ABC system, periplasmatic, EC 3.6.3.36
   ATP [cytosol] + H2O [cytosol] + Taurine [periplasm] => ADP [cytosol] + H+ [cytosol] + phosphate [cytosol] + Taurine [cytosol]

344. Thiamin diffusion extracellular to periplasm
   Thiamin [extracellular space] <=> Thiamin [periplasm]

345. thiamine transport via ABC system, periplasmatic
   ATP [cytosol] + H2O [cytosol] + Thiamin [periplasm] => ADP [cytosol] + H+ [cytosol] + phosphate [cytosol] + Thiamin [cytosol]

346. L-threonine diffusion extracellular to periplasm
   L-threonine [extracellular space] <=> L-threonine [periplasm]

347. L-threonine reversible transport via proton symport, periplasmatic
   H+ [periplasm] + L-threonine [periplasm] <=> H+ [cytosol] + L-threonine [cytosol]

348. Thymidine diffusion extracellular to periplasm
   Thymidine [extracellular space] <=> Thymidine [periplasm]

349. Thymidine Transport in via Proton Symport Reversible, periplasmatic
   H+ [periplasm] + Thymidine [periplasm] <=> H+ [cytosol] + Thymidine [cytosol]

350. Trehalose diffusion extracellular to periplasm
   Trehalose [extracellular space] <=> Trehalose [periplasm]

351. trehalose transport via PEP:Pyr PTS, periplasmatic, EC 2.7.1.69
   Phosphoenolpyruvate [cytosol] + Trehalose [periplasm] => Pyruvate [cytosol] + alpha,alpha-Trehalose 6-phosphate [cytosol]

352. L-tryptophan diffusion extracellular to periplasm
   L-tryptophan [extracellular space] <=> L-tryptophan [periplasm]

353. L-tryptophan reversible transport via proton symport, periplasmatic
   H+ [periplasm] + L-tryptophan [periplasm] <=> H+ [cytosol] + L-tryptophan [cytosol]

354. thiosulfate(2-) diffusion extracellular to periplasm
   thiosulfate(2-) [extracellular space] <=> thiosulfate(2-) [periplasm]

355. thiosulfate transport via ABC system, periplasmatic, EC 3.6.3.25
   ATP [cytosol] + H2O [cytosol] + thiosulfate(2-) [periplasm] => ADP [cytosol] + H+ [cytosol] + phosphate [cytosol] + thiosulfate(2-) [cytosol]

356. tetradecanoate (n-C14:0) diffusion extracellular to periplasm
   tetradecanoate (n-C14:0) [extracellular space] <=> tetradecanoate (n-C14:0) [periplasm]

357. Tetradecanoate transport via proton symport, periplasmatic
   H+ [periplasm] + tetradecanoate (n-C14:0) [periplasm] => H+ [cytosol] + tetradecanoate (n-C14:0) [cytosol]

358. L-tyrosine diffusion extracellular to periplasm
   L-tyrosine [extracellular space] <=> L-tyrosine [periplasm]

359. L-tyrosine reversible transport via proton symport, periplasmatic
   H+ [periplasm] + L-tyrosine [periplasm] <=> H+ [cytosol] + L-tyrosine [cytosol]

360. uracil diffusion extracellular to periplasm
   uracil [extracellular space] <=> uracil [periplasm]

361. uracil transport in via proton symport, periplasmatic
   H+ [periplasm] + uracil [periplasm] => H+ [cytosol] + uracil [cytosol]

362. Uridine diffusion extracellular to periplasm
   Uridine [extracellular space] <=> Uridine [periplasm]

363. Uridine Transport in via Proton Symport Reversible, periplasmatic
   H+ [periplasm] + Uridine [periplasm] <=> H+ [cytosol] + Uridine [cytosol]

364. L-valine diffusion extracellular to periplasm
   L-valine [extracellular space] <=> L-valine [periplasm]

365. L-valine transport via ABC system, periplasmatic
   ATP [cytosol] + H2O [cytosol] + L-valine [periplasm] => ADP [cytosol] + H+ [cytosol] + phosphate [cytosol] + L-valine [cytosol]

366. L-valine reversible transport via proton symport, periplasmatic
   H+ [periplasm] + L-valine [periplasm] <=> H+ [cytosol] + L-valine [cytosol]

367. Xanthine diffusion extracellular to periplasm
   Xanthine [extracellular space] <=> Xanthine [periplasm]

368. xanthine transport in via proton symport, periplasmatic
   H+ [periplasm] + Xanthine [periplasm] => H+ [cytosol] + Xanthine [cytosol]

369. aldehydo-D-xylose diffusion extracellular to periplasm
   aldehydo-D-xylose [extracellular space] <=> aldehydo-D-xylose [periplasm]

370. D-xylose transport via ABC system, periplasmatic
   ATP [cytosol] + H2O [cytosol] + aldehydo-D-xylose [periplasm] => ADP [cytosol] + H+ [cytosol] + phosphate [cytosol] + aldehydo-D-xylose [cytosol]

371. D-Xylose Reversible Transport, periplasmatic
   aldehydo-D-xylose [periplasm] <=> aldehydo-D-xylose [cytosol]

372. Zinc diffusion extracellular to periplasm
   Zinc [extracellular space] <=> Zinc [periplasm]

373. zinc transport via ABC system, periplasmatic, EC 3.6.3.5
   ATP [cytosol] + H2O [cytosol] + Zinc [periplasm] => ADP [cytosol] + H+ [cytosol] + phosphate [cytosol] + Zinc [cytosol]